Rhodosporidium toruloides-GEM_v1.3.0 (ranaabarghout/kinGEMs): Gluconeogenesis
Organism: Rhodotorula toruloides NP11
71 reactions and 52 genes.
The model file names no subsystems; reactions are grouped by the subsystem or pathway that their identifiers have in BiGG, VMH, KEGG or MetaCyc, so a group may be only a fragment of its pathway.

1. 3-methyl-2-oxobutanoate decarboxylase, EC 4.1.1.-, 4.1.1.1, 4.1.1.43, 4.1.1.74
   3-methyl-2-oxobutanoate + H+ → CO2 + isobutyraldehyde  (cytoplasm)
   Genes: RHTO_00098
   Note: Included by getModelFromHomology

2. aldehyde dehydrogenase (isobutyl alcohol, NAD), EC 1.1.1.-, 1.1.1.1, 1.1.1.284
   H+ + isobutyraldehyde + NADH → isobutanol + NAD  (cytoplasm)
   Genes: RHTO_03062 or RHTO_03098 or RHTO_03559
   Note: Included by getModelFromHomology

3. aldehyde dehydrogenase (isobutyl alcohol, NADP), EC 1.1.1.2
   H+ + isobutyraldehyde + NADPH → isobutanol + NADP(+)  (cytoplasm)
   Genes: RHTO_01922 or RHTO_01930 or RHTO_07249 or RHTO_07889
   Note: Included by getModelFromHomology

4. aldehyde dehydrogenase (acetaldehyde, NADP), EC 1.2.1.4
   acetaldehyde + H2O + NADP(+) → acetate + 2 H+ + NADPH  (cytoplasm)
   Genes: RHTO_04310 or RHTO_04425 or RHTO_05838
   Note: Included by getModelFromHomology

5. acetyl-CoA synthetase, EC 6.2.1.1
   acetate + ATP + CoA → acetyl-CoA + AMP + diphosphate  (cytoplasm)
   Genes: RHTO_08027
   Note: Included by getModelFromHomology

6. aldehyde dehydrogenase (indole-3-acetaldehyde, NADP), EC 1.2.1.4
   H2O + indol-3-ylacetaldehyde + NADP(+) → 2 H+ + indole-3-acetate + NADPH  (cytoplasm)
   Genes: RHTO_04310 or RHTO_04425 or RHTO_05838
   Note: Included by getModelFromHomology

7. 3-methyl-2-oxopentanoate decarboxylase, EC 4.1.1.-, 4.1.1.1, 4.1.1.43, 4.1.1.74
   (S)-3-methyl-2-oxopentanoate + H+ → 2-methylbutanal + CO2  (cytoplasm)
   Genes: RHTO_00098
   Note: Included by getModelFromHomology

8. aldehyde dehydrogenase (2-methylbutanol, NAD), EC 1.1.1.-, 1.1.1.1, 1.1.1.284
   2-methylbutanal + H+ + NADH → 2-methylbutanol + NAD  (cytoplasm)
   Genes: RHTO_03062 or RHTO_03098 or RHTO_03559
   Note: Included by getModelFromHomology

9. aldehyde dehydrogenase (2-methylbutanol, NADP), EC 1.1.1.-, 1.1.1.2
   2-methylbutanal + H+ + NADPH → 2-methylbutanol + NADP(+)  (cytoplasm)
   Genes: RHTO_00641 or RHTO_01922 or RHTO_01930 or RHTO_03963 or RHTO_06555 or RHTO_07249 or RHTO_07889
   Note: Included by getModelFromHomology

10. 4-methyl-2-oxopentanoate decarboxylase, EC 4.1.1.-
   4-methyl-2-oxopentanoate + H+ → 3-methylbutanal + CO2  (cytoplasm)
   Genes: RHTO_00098
   Note: Identified from homology to Yarrowia lipolytica

11. aldehyde dehydrogenase (isoamyl alcohol, NAD), EC 1.1.1.-, 1.1.1.1, 1.1.1.284
   3-methylbutanal + H+ + NADH → isoamylol + NAD  (cytoplasm)
   Genes: RHTO_03062 or RHTO_03098 or RHTO_03559
   Note: Included by getModelFromHomology

12. aldehyde dehydrogenase (isoamyl alcohol, NADP), EC 1.1.1.2
   3-methylbutanal + H+ + NADPH → isoamylol + NADP(+)  (cytoplasm)
   Genes: RHTO_01922 or RHTO_01930 or RHTO_07249 or RHTO_07889
   Note: Included by getModelFromHomology

13. acetyl-CoA synthetase nuclear, EC 6.2.1.1
   acetate + ATP + CoA → acetyl-CoA + AMP + diphosphate  (nucleus)
   Genes: RHTO_08027
   Note: Included by getModelFromHomology

14. mitochondrial alcohol dehydrogenase, EC 1.1.1.1
   acetaldehyde + H+ + NADH → ethanol + NAD  (mitochondrion)
   Genes: RHTO_03062 or RHTO_03098 or RHTO_04708
   Note: Included by getModelFromHomology

15. aldehyde dehydrogenase (2-methylbutanol, NAD), EC 1.1.1.1
   2-methylbutanal + H+ + NADH → 2-methylbutanol + NAD  (mitochondrion)
   Genes: RHTO_03062 or RHTO_03098 or RHTO_04708
   Note: Included by getModelFromHomology

16. aldehyde dehydrogenase (2-phenylethanol, NAD), EC 1.1.1.-, 1.1.1.1, 1.1.1.284
   H+ + NADH + phenylacetaldehyde → 2-phenylethanol + NAD  (cytoplasm)
   Genes: RHTO_03062 or RHTO_03098 or RHTO_03559
   Note: Included by getModelFromHomology

17. aldehyde dehydrogenase (2-phenylethanol, NAD), EC 1.1.1.1
   H+ + NADH + phenylacetaldehyde → 2-phenylethanol + NAD  (mitochondrion)
   Genes: RHTO_03062 or RHTO_03098 or RHTO_04708
   Note: Included by getModelFromHomology

18. aldehyde dehydrogenase (2-phenylethanol, NADP), EC 1.1.1.2
   H+ + NADPH + phenylacetaldehyde → 2-phenylethanol + NADP(+)  (cytoplasm)
   Genes: RHTO_01922 or RHTO_01930 or RHTO_07249 or RHTO_07889
   Note: Included by getModelFromHomology

19. aldehyde dehydrogenase (3-aminopropanal, NAD), EC 1.2.1.3
   3-aminopropanal + H2O + NAD → beta-alanine + 2 H+ + NADH  (cytoplasm)
   Genes: RHTO0S_21e01882g or RHTO_04310 or RHTO_04425 or RHTO_05680 or RHTO_05838
   Note: Included by getModelFromHomology

20. aldehyde dehydrogenase (acetylaldehyde, NAD), EC 1.2.1.5
   acetaldehyde + H2O + NAD → acetate + 2 H+ + NADH  (mitochondrion)
   Genes: RHTO_02062 or RHTO_04310 or RHTO_04425 or RHTO_05838
   Note: Included by getModelFromHomology

21. acetyl-CoA synthetase, EC 6.2.1.1
   acetate + ATP + CoA → acetyl-CoA + AMP + diphosphate  (mitochondrion)
   Genes: RHTO_08027
   Note: Included by getModelFromHomology

22. aldehyde dehydrogenase (acetylaldehyde, NADP), EC 1.2.1.5
   acetaldehyde + H2O + NADP(+) → acetate + 2 H+ + NADPH  (mitochondrion)
   Genes: RHTO_02062 or RHTO_04310 or RHTO_04425 or RHTO_05838
   Note: Included by getModelFromHomology

23. aldehyde dehydrogenase (indole-3-acetaldehyde, NAD), EC 1.2.1.5
   H2O + indol-3-ylacetaldehyde + NAD → 2 H+ + indole-3-acetate + NADH  (mitochondrion)
   Genes: RHTO_02062 or RHTO_04310 or RHTO_04425 or RHTO_05838
   Note: Included by getModelFromHomology

24. aldehyde dehydrogenase (indole-3-acetaldehyde, NADP), EC 1.2.1.5
   H2O + indol-3-ylacetaldehyde + NADP(+) → 2 H+ + indole-3-acetate + NADPH  (mitochondrion)
   Genes: RHTO_02062 or RHTO_04310 or RHTO_04425 or RHTO_05838
   Note: Included by getModelFromHomology

25. aldehyde dehydrogenase (isoamyl alcohol, NAD), EC 1.1.1.1
   3-methylbutanal + H+ + NADH → isoamylol + NAD  (mitochondrion)
   Genes: RHTO_03062 or RHTO_03098 or RHTO_04708
   Note: Included by getModelFromHomology

26. aldehyde dehydrogenase (isobutyl alcohol, NAD), EC 1.1.1.1
   H+ + isobutyraldehyde + NADH → isobutanol + NAD  (mitochondrion)
   Genes: RHTO_03062 or RHTO_03098 or RHTO_04708
   Note: Included by getModelFromHomology

27. aldehyde dehydrogenase (phenylacetaldehyde, NAD), EC 1.2.1.3
   H2O + NAD + phenylacetaldehyde → 2 H+ + NADH + phenylacetic acid  (cytoplasm)
   Genes: RHTO_04310 or RHTO_04425 or RHTO_05838
   Note: Included by getModelFromHomology

28. aldehyde dehydrogenase (tryptophol, NAD), EC 1.1.1.1
   H+ + indol-3-ylacetaldehyde + NADH → NAD + tryptophol  (mitochondrion)
   Genes: RHTO_03062 or RHTO_03098 or RHTO_04708
   Note: Included by getModelFromHomology

29. Aminobutyraldehyde dehydrogenase, EC 1.2.1.5
   4-aminobutanal + H2O + NAD → gamma-aminobutyrate + 2 H+ + NADH  (mitochondrion)
   Genes: RHTO_02062 or RHTO_04310 or RHTO_04425 or RHTO_05838
   Note: Included by getModelFromHomology

30. D-fructose 1-phosphate D-glyceraldehyde-3-phosphate-lyase, EC 4.1.2.13
   D-fructose 1-phosphate → D-glyceraldehyde + dihydroxyacetone phosphate  (cytoplasm)
   Genes: RHTO_03043
   Note: Included by getModelFromHomology

31. triose-phosphate isomerase, EC 5.3.1.1
   dihydroxyacetone phosphate → glyceraldehyde 3-phosphate  (cytoplasm)
   Genes: RHTO_01329
   Note: Included by getModelFromHomology

32. glyceraldehyde-3-phosphate dehydrogenase, EC 1.2.1.12
   glyceraldehyde 3-phosphate + NAD + phosphate → 1,3-bisphospho-D-glycerate + H+ + NADH  (cytoplasm)
   Genes: RHTO0S_19e00408g or RHTO_01292 or RHTO_03746
   Note: Included by getModelFromHomology

33. diphosphoglyceromutase, EC 5.4.2.11
   1,3-bisphospho-D-glycerate → 2,3-bisphospho-D-glyceric acid + H+  (cytoplasm)
   Genes: RHTO_07773
   Note: Included by getModelFromHomology

34. phosphoglycerate kinase, EC 2.7.2.3
   1,3-bisphospho-D-glycerate + ADP → 3-phosphonato-D-glycerate(3-) + ATP  (cytoplasm)
   Genes: RHTO0S_30e00254g or RHTO_00033
   Note: Included by getModelFromHomology

35. phosphoglycerate mutase, EC 5.4.2.11
   3-phosphonato-D-glycerate(3-) → 2-phospho-D-glyceric acid  (cytoplasm)
   Genes: RHTO_04793 or RHTO_07535 or RHTO_07773
   Note: Included by getModelFromHomology

36. enolase, EC 4.2.1.11
   2-phospho-D-glyceric acid → H2O + phosphoenolpyruvate  (cytoplasm)
   Genes: RHTO_00323
   Note: Included by getModelFromHomology

37. pyruvate kinase, EC 2.7.1.40
   ADP + H+ + phosphoenolpyruvate → ATP + pyruvate  (cytoplasm)
   Genes: RHTO_01610
   Note: Included by getModelFromHomology

38. pyruvate decarboxylase, EC 4.1.1.-, 4.1.1.1, 4.1.1.43, 4.1.1.74
   H+ + pyruvate → acetaldehyde + CO2  (cytoplasm)
   Genes: RHTO_00098
   Note: Included by getModelFromHomology

39. acetaldehyde condensation, EC 4.1.1.-, 4.1.1.1, 4.1.1.43, 4.1.1.74
   2 acetaldehyde → (R)-acetoin  (cytoplasm)
   Genes: RHTO_00098
   Note: Included by getModelFromHomology

40. pyruvate decarboxylase (acetoin-forming), EC 4.1.1.-, 4.1.1.1, 4.1.1.43, 4.1.1.74
   acetaldehyde + H+ + pyruvate → (R)-acetoin + CO2  (cytoplasm)
   Genes: RHTO_00098
   Note: Included by getModelFromHomology

41. alcohol dehydrogenase, (acetaldehyde to ethanol), EC 1.1.1.1
   acetaldehyde + H+ + NADH → ethanol + NAD  (cytoplasm)
   Genes: RHTO_03062 or RHTO_03098
   Note: Included by getModelFromHomology

42. alcohol dehydrogenase (ethanol to acetaldehyde), EC 1.1.1.1
   ethanol + NAD → acetaldehyde + H+ + NADH  (cytoplasm)
   Genes: RHTO_03062
   Note: Included by getModelFromHomology

43. acetaldehyde dehydrogenase, EC 1.2.1.3
   acetaldehyde + H2O + NAD → acetate + H+ + NADH  (cytoplasm)
   Genes: RHTO0S_21e01882g or RHTO_02062 or RHTO_04310 or RHTO_04425 or RHTO_05680 or RHTO_05838
   Note: Included by getModelFromHomology

44. formaldehyde dehydrogenase, EC 1.1.1.-, 1.1.1.1, 1.1.1.284
   formaldehyde + glutathione + NAD → H+ + NADH + S-formylglutathione  (cytoplasm)
   Genes: RHTO_03559
   Note: Included by getModelFromHomology

45. glycine cleavage system, EC 1.4.4.2, 1.8.1.4, 2.1.2.10
   L-glycine + NAD + THF → 5,10-methylenetetrahydrofolate + ammonium + CO2 + NADH  (mitochondrion)
   Genes: RHTO_02808 and RHTO_01709 and RHTO_07893 and RHTO_06925
   Note: Included by getModelFromHomology

46. hexokinase (D-fructose:ATP), EC 2.7.1.1
   ATP + D-fructose → ADP + D-fructose 6-phosphate + H+  (cytoplasm)
   Genes: RHTO_06072 or RHTO_06870
   Note: Included by getModelFromHomology

47. phosphofructokinase, EC 2.7.1.11
   ATP + D-fructose 6-phosphate → ADP + D-fructose 1,6-bisphosphate + H+  (cytoplasm)
   Genes: RHTO_00494
   Note: Included by getModelFromHomology

48. fructose-bisphosphatase, EC 3.1.3.11
   D-fructose 1,6-bisphosphate + H2O → D-fructose 6-phosphate + phosphate  (cytoplasm)
   Genes: RHTO_03046
   Note: Included by getModelFromHomology

49. fructose-bisphosphate aldolase, EC 4.1.2.13
   D-fructose 1,6-bisphosphate → dihydroxyacetone phosphate + glyceraldehyde 3-phosphate  (cytoplasm)
   Genes: RHTO_03043
   Note: Included by getModelFromHomology

50. hexokinase (D-glucose:ATP), EC 2.7.1.1, 2.7.1.2
   ATP + D-glucose → ADP + D-glucose 6-phosphate + H+  (cytoplasm)
   Genes: RHTO_06072 or RHTO_06870
   Note: Included by getModelFromHomology

51. glucose-6-phosphate isomerase, EC 5.3.1.9
   D-glucose 6-phosphate → D-fructose 6-phosphate  (cytoplasm)
   Genes: RHTO_04058
   Note: Included by getModelFromHomology

52. phosphoglucomutase, EC 5.4.2.2
   D-glucose 6-phosphate → D-glucose 1-phosphate  (cytoplasm)
   Genes: RHTO_07820
   Note: Included by getModelFromHomology

53. hexokinase (D-mannose:ATP), EC 2.7.1.1
   ATP + D-mannose → ADP + D-mannose 6-phosphate + H+  (cytoplasm)
   Genes: RHTO_06072 or RHTO_06870
   Note: Included by getModelFromHomology

54. indole-3-pyruvate decarboxylase, EC 4.1.1.-, 4.1.1.1, 4.1.1.43, 4.1.1.74
   H+ + indole-3-pyruvate → CO2 + indol-3-ylacetaldehyde  (cytoplasm)
   Genes: RHTO_00098
   Note: Included by getModelFromHomology

55. aldehyde dehydrogenase (tryptophol, NAD), EC 1.1.1.-, 1.1.1.1, 1.1.1.284
   H+ + indol-3-ylacetaldehyde + NADH → NAD + tryptophol  (cytoplasm)
   Genes: RHTO_03062 or RHTO_03098 or RHTO_03559
   Note: Included by getModelFromHomology

56. phosphoenolpyruvate carboxykinase, EC 4.1.1.49
   ATP + oxaloacetate → ADP + CO2 + phosphoenolpyruvate  (cytoplasm)
   Genes: RHTO_07480
   Note: Included by getModelFromHomology

57. phosphopentomutase, EC 5.4.2.2, 5.4.2.7
   alpha-D-ribose 1-phosphate(2-) → ribose-5-phosphate  (cytoplasm)
   Genes: RHTO_01766 or RHTO_07820
   Note: Included by getModelFromHomology

58. pyruvate dehydrogenase, EC 1.2.4.1, 1.8.1.4, 2.3.1.12
   CoA + NAD + pyruvate → acetyl-CoA + CO2 + NADH  (mitochondrion)
   Genes: RHTO_07250 and RHTO_01852 and RHTO_07893 and RHTO_01754 and RHTO_03543
   Note: Included by getModelFromHomology

59. tetrahydrofolate aminomethyltransferase, EC 1.4.4.2, 1.8.1.4, 2.1.2.10
   5,10-methenyl-THF + H2O → 5-formyltetrahydrofolic acid + H+  (mitochondrion)
   Genes: RHTO_02808 and RHTO_01709 and RHTO_07893 and RHTO_06925
   Note: Included by getModelFromHomology

60. UDPglucose 4-epimerase, EC 5.1.3.2, 5.1.3.3
   UDP-D-glucose → UDP-D-galactose  (cytoplasm)
   Genes: RHTO_00391
   Note: Included by getModelFromHomology

61. glycine-cleavage complex (lipoamide), EC 1.4.4.2, 1.8.1.4, 2.1.2.10
   H+ + L-glycine + lipoamide → CO2 + S(8)-aminomethyldihydrolipoamide  (mitochondrion)
   Genes: RHTO_02808 and RHTO_01709 and RHTO_07893 and RHTO_06925
   Note: Included by getModelFromHomology

62. glycine-cleavage system (lipoamide), EC 1.4.4.2, 1.8.1.4, 2.1.2.10
   S(8)-aminomethyldihydrolipoamide + THF → 5,10-methylenetetrahydrofolate + ammonium + dihydrolipoamide  (mitochondrion)
   Genes: RHTO_02808 and RHTO_01709 and RHTO_07893 and RHTO_06925
   Note: Included by getModelFromHomology

63. glycine-cleavage complex (lipoamide), EC 1.2.4.2, 1.4.4.2, 1.8.1.4, 2.1.2.10, 2.3.1.61
   dihydrolipoamide + NAD → H+ + lipoamide + NADH  (mitochondrion)
   Genes: (RHTO_02312 and RHTO_07893 and RHTO_04225) or (RHTO_02312 and RHTO_07893 and RHTO_07860) or (RHTO_02808 and RHTO_01709 and RHTO_07893 and RHTO_06925) or RHTO_07860
   Note: Included by getModelFromHomology

64. oxoglutarate dehydrogenase (lipoamide), EC 1.2.4.2, 1.8.1.4, 2.3.1.61
   2-oxoglutarate + H+ + lipoamide → CO2 + S(8)-succinyldihydrolipoamide  (mitochondrion)
   Genes: RHTO_02312 and RHTO_07893 and RHTO_07860
   Note: Included by getModelFromHomology

65. oxoglutarate dehydrogenase (dihydrolipoamide S-succinyltransferase), EC 1.2.4.2, 1.8.1.4, 2.3.1.61
   CoA + S(8)-succinyldihydrolipoamide → dihydrolipoamide + succinyl-CoA  (mitochondrion)
   Genes: RHTO_02312 and RHTO_07893 and RHTO_07860
   Note: Included by getModelFromHomology

66. glycine-cleavage complex (lipoylprotein), EC 1.4.4.2, 1.8.1.4, 2.1.2.10
   H+ + L-glycine + lipoylprotein → CO2 + S(8)-aminomethyldihydrolipoylprotein  (mitochondrion)
   Genes: RHTO_02808 and RHTO_01709 and RHTO_07893 and RHTO_06925
   Note: Included by getModelFromHomology

67. glycine-cleavage complex (lipoylprotein), EC 1.4.4.2, 1.8.1.4, 2.1.2.10
   S(8)-aminomethyldihydrolipoylprotein + THF → 5,10-methylenetetrahydrofolate + ammonium + dihydrolipoylprotein  (mitochondrion)
   Genes: RHTO_02808 and RHTO_01709 and RHTO_07893 and RHTO_06925
   Note: Included by getModelFromHomology

68. glycine-cleavage complex (lipoylprotein), EC 1.4.4.2, 1.8.1.4, 2.1.2.10
   dihydrolipoylprotein + NAD → H+ + lipoylprotein + NADH  (mitochondrion)
   Genes: RHTO_02808 and RHTO_01709 and RHTO_07893 and RHTO_06925
   Note: Included by getModelFromHomology

69. phosphofructokinase (s7p), EC 2.7.1.11
   ATP + sedoheptulose 7-phosphate → ADP + H+ + sedoheptulose 1,7-bisphosphate  (cytoplasm)
   Genes: RHTO_00494
   Note: Included by getModelFromHomology

70. sedoheptulose 1,7-bisphosphate D-glyceraldehyde-3-phosphate-lyase, EC 4.1.2.13
   sedoheptulose 1,7-bisphosphate → D-erythrose 4-phosphate + dihydroxyacetone phosphate  (cytoplasm)
   Genes: RHTO_03043
   Note: Included by getModelFromHomology

71. sedoheptulose bisphosphatase, EC 3.1.3.37
   sedoheptulose 1,7-bisphosphate → phosphate + sedoheptulose 7-phosphate  (cytoplasm)
   Genes: RHTO_05036
   Note: Included by getModelFromHomology